AGORA2 Streptococcus pneumoniae GA18523: Lysine metabolism
Organism: Streptococcus pneumoniae GA18523
8 reactions and 7 genes.

- L-Aspartate 4-semialdehyde + Pyruvate <=> 4-hydroxy-tetrahydrodipicolinate + H2O + H+ in the cytosol. 4-hydroxy-tetrahydrodipicolinate synthase, encoded by 760795.3.1618.peg.
- 4-hydroxy-tetrahydrodipicolinate + H+ + NADH <=> H2O + NAD+ + 2,3,4,5-Tetrahydrodipicolinate in the cytosol. 4-hydroxy-tetrahydrodipicolinate reductase, encoded by 760795.3.1068.peg.
- L-glutamate + H2O + H+ + 2,3,4,5-Tetrahydrodipicolinate => LL-2,6-Diaminoheptanedioate + 2-Oxoglutarate in the cytosol. L,L-diaminopimelate aminotransferase (irreversible), encoded by 760795.3.1852.peg.
- 2-Oxoglutarate + N6-Acetyl-LL-2,6-diaminoheptanedioate <=> N Acetyl L 2 amino 6 oxopimelate + L-glutamate in the cytosol. Acetyl-L,L-diaminopimelate aminotransferase (EC 2.6.1.-), encoded by 760795.3.1853.peg.
- H2O + H+ + 2,3,4,5-Tetrahydrodipicolinate => L-2-Amino-6-oxopimelate in the cytosol. 2,3,4,5-Tetrahydrodipicolinate conversion to L-2-Amino-6-oxopimelate (spontaneous), no gene assigned.
- H2O + N6-Acetyl-LL-2,6-diaminoheptanedioate => LL-2,6-Diaminoheptanedioate + Acetate in the cytosol. N-acetyl-L,L-diaminopimelate deacetylase irreversible, encoded by SPAR54_RS12540.
- meso-2,6-Diaminoheptanedioate + H+ => CO2 + L-lysine in the cytosol. diaminopimelate decarboxylase (EC 4.1.1.20), encoded by SPAR54_RS10755.
- H+ + L-lysine => 1,5-Diaminopentane + CO2 in the cytosol. lysine decarboxylase (EC 4.1.1.18), encoded by SPAR54_RS07545.

Genes: 760795.3.1852.peg, 760795.3.1068.peg, 760795.3.1618.peg, 760795.3.1853.peg, SPAR54_RS12540, SPAR54_RS10755, SPAR54_RS07545